One subsystem of 394958.0 (lanl/friendlyNets), a genome-scale metabolic model of Clostridium taeniosporum: 14 reactions and 12 genes.
The model file names no subsystems; reactions are grouped by the subsystem or pathway that their identifiers have in BiGG, VMH, KEGG or MetaCyc, so a group may be only a fragment of its pathway.

reaction | equation | compartment | EC | gene rule | PMID
ATP:shikimate 3-phosphotransferase | Shikimate + ATP => 3-phosphoshikimate + ADP + H+ | cytosol | 2.7.1.71 | WP_069680615.1 | -
Phosphoenolpyruvate:3-phosphoshikimate 5-O-(1-carboxyvinyl)-transferase | Phosphoenolpyruvate + 3-phosphoshikimate <=> Phosphate + 5-O--1-Carboxyvinyl-3-phosphoshikimate | cytosol | 2.5.1.19 | WP_069680619.1 | -
5-O-(1-Carboxyvinyl)-3-phosphoshikimate phosphate-lyase (chorismate-forming) | 5-O--1-Carboxyvinyl-3-phosphoshikimate => Phosphate + Chorismate | cytosol | 4.2.3.5 | WP_069680618.1 | -
Chorismate pyruvate-lyase (amino-accepting) | Chorismate + L-Glutamine => Anthranilate + Pyruvate + L-Glutamate + H+ | cytosol | 4.1.3.27 | WP_069678810.1 | -
Chorismate pyruvatemutase | Chorismate => Prephenate | cytosol | 5.4.99.5 | WP_069680617.1 or WP_069680617.1 | -
Prephenate:NAD+ oxidoreductase(decarboxylating) | Prephenate + NAD => p-hydroxyphenylpyruvate + NADH + CO2 | cytosol | 1.3.1.12 | WP_069680613.1 or WP_069680619.1 | -
Prephenate:NADP+ oxidoreductase(decarboxylating) | NADP + Prephenate => NADPH + CO2 + p-hydroxyphenylpyruvate | cytosol | 1.3.1.13 | WP_069680613.1 | -
prephenate hydro-lyase (decarboxylating; phenylpyruvate-forming) | H+ + Prephenate => Phenylpyruvate + H2O + CO2 | cytosol | 4.2.1.51, 4.2.1.91 | WP_069680617.1 or WP_069680617.1 | -
chorismate pyruvate-lyase (amino-accepting; anthranilate-forming) | NH3 + Chorismate => H2O + Pyruvate + H+ + Anthranilate | cytosol | 4.1.3.27 | WP_069678810.1 | -
Shikimate:NADP+ 3-oxidoreductase | NADP + Shikimate <=> 3-Dehydroshikimate + NADPH + H+ | cytosol | 1.1.1.25, 1.1.1.282 | WP_069680616.1 | -
N-(5-Phospho-beta-D-ribosyl)anthranilate ketol-isomerase | N-5-phosphoribosyl-anthranilate <=> 1-(2-carboxyphenylamino)-1-deoxyribulose 5-phosphate | cytosol | 5.3.1.24 | WP_069679306.1 | -
Phosphoenolpyruvate:D-erythrose-4-phosphate C-(1-carboxyvinyl)transferase (phosphate hydrolysing, 2-carboxy-2-oxoethyl-forming) | H2O + Phosphoenolpyruvate + D-Erythrose4-phosphate => Phosphate + DAHP | cytosol | 2.5.1.54, 4.1.2.15 | WP_069680621.1 or WP_069680614.1 | -
2-Dehydro-3-deoxy-D-arabino-heptonate 7-phosphate phosphate-lyase (cyclyzing) | DAHP => 5-Dehydroquinate + Phosphate | cytosol | 4.2.3.4 | WP_069680620.1 | -
3-Dehydroquinate hydro-lyase | 5-Dehydroquinate => H2O + 3-Dehydroshikimate | cytosol | 4.2.1.10 | WP_069679966.1 | -

Genes: WP_069680615.1, WP_069680613.1, WP_069680619.1, WP_069680620.1, WP_069678810.1, WP_069680617.1, WP_069680616.1, WP_069680618.1, WP_069679306.1, WP_069679966.1, WP_069680621.1, WP_069680614.1

Subsystem: Phenylalanine, tyrosine and tryptophan biosynthesis